Biotin metabolism in Klebsiella pneumoniae 361 1301
Subsystem of AGORA2 Klebsiella pneumoniae 361 1301, a genome-scale metabolic model of Klebsiella pneumoniae 361 1301, version 2.01. It holds 9 reactions and 18 genes.
Reactions are grouped by the subsystem they have in other AGORA2 strains.

- L-alanine + H+ + Pimeloyl-CoA ⇌ 8-Amino-7-oxononanoate + CO2 + CoA in the cytoplasm. 8-amino-7-oxononanoate synthase (EC 2.3.1.47), encoded by J050_RS19640 or WP_004151700.1. MetaNetX MNXR733.
- 8-Amino-7-oxononanoate + S-Adenosyl-L-methionine ⇌ S-Adenosyl-4-methylthio-2-oxobutanoate + 7,8-Diaminononanoate in the cytoplasm. adenosylmethionine-8-amino-7-oxononanoate transaminase (EC 2.6.1.62), encoded by J050_RS19630. MetaNetX MNXR700.
- ATP + CO2 + 7,8-Diaminononanoate → ADP + Dethiobiotin + 3 H+ + phosphate in the cytoplasm. dethiobiotin synthase (EC 6.3.3.3), encoded by J050_RS19650 or J050_RS01705. MetaNetX MNXR1455.
- S-Adenosyl-L-methionine + Dethiobiotin + Sulfur → Biotin + 5-Deoxyadenosine + H+ + L-methionine in the cytoplasm. Biotin synthase (EC 2.8.1.6), encoded by WP_002895580.1 or J050_RS19635. MetaNetX MNXR81823.
- Biotin amide + H2O ⇌ Biotin + Ammonium in the cytoplasm. Biotin-amide amidohydrolase, encoded by J050_RS16130 or J050_RS13365 or WP_002883011.1.
- d-biotin d-sulfoxide + H+ + NADH → Biotin + H2O + NAD+ in the cytoplasm. Biotin sulfoxide reductase (EC 1.-.-.-), encoded by J050_RS05515 or WP_004151652.1 or WP_004152428.1 or J050_RS05665. MetaNetX MNXR26767.
- d-biotin d-sulfoxide + H+ + NADPH → Biotin + H2O + NADP+ in the cytoplasm. Biotin sulfoxide reductase (EC 1.-.-.-), encoded by J050_RS05515 or WP_004151652.1 or WP_004152428.1 or J050_RS05665. MetaNetX MNXR26768.
- Holocarboxylase (biotin covalent bound to Lys residue of apoC) + ATP + Bicarbonate → ADP + Carboxybiotin-carboxyl-carrier protein + H+ + phosphate in the cytoplasm. biotin-carboxyl-carrier-protein:carbon-dioxide ligase (ADP-forming), encoded by (J050_RS15495 and unknown gene and J050_RS25920 and J050_RS15490) or WP_004143002.1.
- Biocytin + H2O → Biotin + L-lysine in the cytoplasm. Biotinidase (Biotin) (EC 3.5.1.12), encoded by WP_002883011.1 or J050_RS13365 or J050_RS16130. MetaNetX MNXR96331.